# Cardiolipin Biosynthesis CL(12:0/12:0/12:0/i-14:0) (SMP0224999)

Organism: Homo sapiens
Category: Metabolite Pathway / Metabolic

## Description
Cardiolipin (CL) is an important component of the inner mitochondrial membrane where it constitutes about 20% of the total lipid composition. It is essential for the optimal function of numerous enzymes that are involved in mitochondrial energy metabolism (Wikipedia). Cardiolipin biosynthesis occurs mainly in the mitochondria, but there also exists an alternative synthesis route for CDP-diacylglycerol that takes place in the endoplasmic reticulum. This second route may supplement this pathway. All membrane-localized enzymes are coloured dark green in the image. First, dihydroxyacetone phosphate (or glycerone phosphate) from glycolysis is used by the cytosolic enzyme glycerol-3-phosphate dehydrogenase [NAD(+)] to synthesize sn-glycerol 3-phosphate. Second, the mitochondrial outer membrane enzyme glycerol-3-phosphate acyltransferase esterifies an acyl-group to the sn-1 position of sn-glycerol 3-phosphate to form 1-acyl-sn-glycerol 3-phosphate (lysophosphatidic acid or LPA). Third, the enzyme 1-acyl-sn-glycerol-3-phosphate acyltransferase converts LPA into phosphatidic acid (PA or 1,2-diacyl-sn-glycerol 3-phosphate) by esterifying an acyl-group to the sn-2 position of the glycerol backbone. PA is then transferred to the inner mitochondrial membrane to continue cardiolipin synthesis. Fourth, magnesium-dependent phosphatidate cytidylyltransferase catalyzes the conversion of PA into CDP-diacylglycerol. Fifth, CDP-diacylglycerol--glycerol-3-phosphate 3-phosphatidyltransferase synthesizes phosphatidylglycerophosphate (PGP). Sixth, phosphatidylglycerophosphatase and protein-tyrosine phosphatase dephosphorylates PGP to form phosphatidylglycerol (PG). Last, cardiolipin synthase catalyzes the synthesis of cardiolipin by transferring a phosphatidyl group from a second CDP-diacylglycerol to PG. It requires a divalent metal cation cofactor.

## Reactions among these elements
1. Dihydroxyacetone phosphate + NADH => Glycerol 3-phosphate + NAD; catalysed by Glycerol-3-phosphate dehydrogenase [NAD(+)], cytoplasmic (GPD1)
2. Lauroyl-CoA + Glycerol 3-phosphate => Coenzyme A + LysoPA(12:0/0:0); catalysed by Glycerol-3-phosphate acyltransferase (GPAM), glycerol-3-phosphate acyltransferase
3. LysoPA(12:0/0:0) + Lauroyl-CoA => Coenzyme A + PA(12:0/12:0); catalysed by 1-Acyl-sn-glycerol-3-phosphate acyltransferase epsilon

## Proteins
Glycerol-3-phosphate dehydrogenase [NAD(+)], cytoplasmic (GPD1, P21695); 1-Acyl-sn-glycerol-3-phosphate acyltransferase epsilon (AGPAT5, Q9NUQ2); Phosphatidate cytidylyltransferase 2 (CDS2, O95674); CDP-diacylglycerol--glycerol-3-phosphate 3-phosphatidyltransferase, mitochondrial (PGS1, Q32NB8); Phosphatidylglycerophosphatase and protein-tyrosine phosphatase 1 (PTPMT1, Q8WUK0); Cardiolipin synthase (CRLS1, Q9UJA2); Glycerol-3-phosphate acyltransferase

## Genes in the diagram
GPAM

## Metabolites
CDP-DG(12:0/12:0); Coenzyme A; Cytidine monophosphate; Cytidine triphosphate; Dihydroxyacetone phosphate; Glycerol 3-phosphate; Hydrogen Ion; Lauroyl-CoA; LysoPA(12:0/0:0); NAD; NADH; PA(12:0/12:0); PG(16:0/16:0); PGP(12:0/12:0); Phosphate; Pyrophosphate; Water

## References
PMID 16678169, PMID 21173190, PMID 22409430, PMID 16460752, PMID 24549054, PMID 7772607, PMID 14702039, PMID 17974005